Alanine biosynthesis|Leucine Biosynthesis|Isoleucine degradation|Aminotransferases:Aromatic Pathway and More, A work in progress|Pyruvate Alanine Serine Interconversions|Dehydrogenase complexes|Branched-Chain Amino Acid Biosynthesis|Leucine Degradation and HMG-CoA Metabolism|Methionine Salvage|Branched chain amino acid degradation regulons|Valine degradation in an organism or community that the file does not name
Subsystem of MEintmetabat1091Balanced (celawson87/reverseEcology), a genome-scale metabolic model of an organism or community that the file does not name. It holds 3 reactions and 1 gene.

- 2-Oxoglutarate + L-Leucine <-> L-Glutamate + 4MOP in the cytoplasm. L-Leucine:2-oxoglutarate aminotransferase (EC 2.6.1.42, 2.6.1.6, 2.6.1.67), encoded by kb|g.236095.CDS.267.
- 2-Oxoglutarate + L-Isoleucine <-> L-Glutamate + 3MOP in the cytoplasm. L-Isoleucine:2-oxoglutarate aminotransferase (EC 2.6.1.42), encoded by kb|g.236095.CDS.267.
- L-Valine + 2-Oxoglutarate <-> L-Glutamate + 3-Methyl-2-oxobutanoate in the cytoplasm. L-Valine:2-oxoglutarate aminotransferase (EC 2.6.1.42, 2.6.1.6), encoded by kb|g.236095.CDS.267.